# Sulfur relay system - Mycobacteroides abscessus subsp. bolletii 50594
KEGG pathway mabb04122
Organism: Mycobacteroides abscessus subsp. bolletii 50594 (Prokaryotes > Bacteria > Actinomycetota > Mycobacteroides)
The steps and any description are KEGG's general ones. This genome's genes are matched to them by orthology.
Class: Genetic Information Processing > Folding, sorting and degradation

Ubiquitin and ubiquitin-like proteins (Ubls) are signalling messengers that control many cellular functions, such as cell proliferation, apoptosis, and DNA repair. It is suggested that Ub-protein modification evolved from prokaryotic sulfurtransfer systems. Molybdenum cofactor (Moco) and thiamin are sulfur-containing cofactors whose biosynthesis includes a key sulfur transfer step that uses unique sulfur carrier proteins, MoaD and ThiS. Ubiquitin, MoaD, and ThiS are all structurally related proteins whose C-termini are activated through adenylation by homologous E1-like enzymes. s2T biosynthesis may share similar chemistry with Moco and thiamin synthesis. In Saccharomyces cerevisiae, Urm1 and Uba4 function as part of a ubl protein conjugation system, though they have sequence homology to bacterial sulfur-transfer enzymes and the ability to function in sulfur transfer.

[Interactions and regulation (reference wiring, genes placed by orthology)]
- Key: -> activation, -| inhibition, => induced expression, =| repressed expression, --- binding, -+- dissociation, ..> indirect effect, -/- lost interaction, ... state change.
- MASS_3297 [iscS]/MASS_4702 [iscS] -> MASS_0073 [TST]/MASS_0709 [TST]/MASS_3652 [TST]
- MASS_0882 [moaD]/MASS_1471 [moaD] --- MASS_3554 [moeZR]
- MASS_0882 [moaD]/MASS_1471 [moaD] -> MASS_0877 [MOCS2B]
- MASS_3297 [iscS]/MASS_4702 [iscS] -> MASS_3554 [moeZR]

[Genes]
- MASS_3297: putative cysteine desulfurase [K04487; EC 2.8.1.7]
- MASS_4702: cysteine desulfurase [K04487; EC 2.8.1.7]
- MASS_0073: putative thiosulfate sulfurtransferase [K01011; EC 2.8.1.1, 2.8.1.2]
- MASS_0709: thiosulfate sulfurtransferase [K01011; EC 2.8.1.1, 2.8.1.2]
- MASS_3652: thiosulfate sulfurtransferase [K01011; EC 2.8.1.1, 2.8.1.2]
- MASS_3296: tRNA (5-methylaminomethyl-2-thiouridylate)-methyltransferase [K00566; EC 2.8.1.13]
- MASS_0877: molybdopterin-converting factor subunit 2 (MoaE) [K03635; EC 2.8.1.12]
- moaA (MASS_0883): molybdenum cofactor biosynthesis protein A [K03639; EC 4.1.99.22]
- MASS_0882: putative molybdenum cofactor biosynthesis protein D2 (MoaD2) / sulfur transfer protein ThiS [K03636]
- MASS_1471: sulfur transfer protein ThiS [K03636]
- MASS_3554: putative adenylyltransferase/sulfurtransferase MoeZ [K21147; EC 2.7.7.80, 2.7.7.-, 2.8.1.11, 2.8.1.-]
- MASS_0875: molybdenum cofactor biosynthesis protein MoaC2 [K03637; EC 4.6.1.17]
- MASS_4252: thiamine biosynthesis protein ThiS [K03154]
- MASS_1472: cysteine synthase [K21148; EC 2.5.1.113]
- MASS_1470: cysO-cysteine peptidase [K21140; EC 3.13.1.6]
